. (ModelSEED/MicrobiomeNotebooks): Pyruvate metabolism
Organism: Anaerofustis stercorihominis DSM 17244
8 reactions and 9 genes.
The model file names no subsystems; reactions are grouped by the subsystem or pathway that their identifiers have in BiGG, VMH, KEGG or MetaCyc, so a group may be only a fragment of its pathway.

- NAD + D-Lactate <-> NADH + Pyruvate + H+ in the cytosol. (R)-Lactate:NAD+ oxidoreductase (EC 1.1.1.28), encoded by HBFGKM_02940 or HBFGKM_02945.
- ATP + Phosphate + Pyruvate -> PPi + AMP + Phosphoenolpyruvate + 2 H+ in the cytosol. ATP:pyruvate,phosphate phosphotransferase (EC 2.7.9.1), encoded by HBFGKM_08725 or HBFGKM_08730.
- CoA + Pyruvate -> Acetyl-CoA + Formate in the cytosol. Acetyl-CoA:formate C-acetyltransferase (EC 2.3.1.54), encoded by HBFGKM_07965 or HBFGKM_10870.
- Pyruvate + 2 H+ + 2 Cytochrome c2+ -> L-Lactate + 2 Cytochrome c3+ in the cytosol. (S)-Lactate:ferricytochrome-c 2-oxidoreductase (EC 1.1.2.3), no gene assigned.
- NAD + L-Malate -> NADH + CO2 + Pyruvate in the cytosol. (S)-malate:NAD+ oxidoreductase (decarboxylating) (EC 1.1.1.38, 1.1.1.39), encoded by HBFGKM_11180.
- H2O + Acetylphosphate -> Phosphate + Acetate + H+ in the cytosol. Acetyl phosphate phosphohydrolase (EC 3.6.1.7), encoded by HBFGKM_04050.
- NADP + L-Malate -> NADPH + CO2 + Pyruvate in the cytosol. (S)-Malate:NADP+ oxidoreductase(oxaloacetate-decarboxylating) (EC 1.1.1.40), encoded by HBFGKM_11180.
- (R)-S-Lactoylglutathione <-> GSH + 2-Oxopropanal in the cytosol. (R)-S-Lactoylglutathione methylglyoxal-lyase (isomerizing) (EC 4.4.1.5), encoded by HBFGKM_06215.

Genes: HBFGKM_02940, HBFGKM_02945, HBFGKM_08725, HBFGKM_08730, HBFGKM_11180, HBFGKM_04050, HBFGKM_07965, HBFGKM_10870, HBFGKM_06215